One subsystem of P1_C1 (Mvgnu/glyclact), a genome-scale metabolic model of an organism or community that the file does not name: 3 reactions and 10 genes.
The model file names no subsystems; reactions are grouped by the subsystem or pathway that their identifiers have in BiGG, VMH, KEGG or MetaCyc, so a group may be only a fragment of its pathway.

1. Hydrogen peroxide reductase (thioredoxin), EC 1.11.1.15, 1.11.1.16
   Hydrogen peroxide + Reduced thioredoxin → 2 H2O + Oxidized thioredoxin  (cytosol)
   Genes: PJILOCCA_00146 or PJILOCCA_01074 or PJILOCCA_03746 or (PJILOCCA_00511 and PJILOCCA_03746) or (PJILOCCA_03746 and PJILOCCA_03849) or (PJILOCCA_03746 and PJILOCCA_04625) or (PJILOCCA_00966 and PJILOCCA_00967 and PJILOCCA_03849) or (PJILOCCA_00966 and PJILOCCA_00967 and PJILOCCA_04625) or (PJILOCCA_00966 and PJILOCCA_01184 and PJILOCCA_03849) or (PJILOCCA_00966 and PJILOCCA_01184 and PJILOCCA_04625)

2. GcvH-L complex ADP ribosylation
   N-Lipoyl gcvh-L protein + NAD+ → N-Lipoyl ADP-ribose gcvh-L protein + Nicotinamide  (cytosol)

3. GcvH-L complex reverse ADP ribosylation
   N-Lipoyl ADP-ribose gcvh-L protein + H2O → ADPribose + N-Lipoyl gcvh-L protein + H+  (cytosol)
   Genes: PJILOCCA_00478

Subsystem: Cofactor and Prosthetic Group Metabolism